One subsystem of AGORA2 Shigella flexneri 2850 71, a genome-scale metabolic model of Shigella flexneri 2850 71, version 2.01: 16 reactions and 21 genes.

1. Cinnamate dioxygenase, EC 1.14.12.19, 1.14.12.-
   trans-Cinnamate + H+ + NADH + O2 => cis-3-(3-carboxyethenyl)-3,5-cyclohexadiene-1,2-diol + NAD+  (cytosol)
   Genes: BE84_RS15015 or BE84_RS15020

2. 2,3-dihydroxycinnamate dehydrogenase, EC 1.3.1.87
   cis-3-(3-carboxyethenyl)-3,5-cyclohexadiene-1,2-diol + NAD+ => 2,3-dihydroxicinnamic acid + H+ + NADH  (cytosol)
   Genes: BE84_RS15030

3. 3-deoxy-D-arabino-heptulosonate 7-phosphate synthetase, EC 4.1.2.15
   D-Erythrose 4-phosphate + H2O + Phosphoenolpyruvate => 2-Dehydro-3-deoxy-D-arabino-heptonate 7-phosphate + phosphate  (cytosol)
   Genes: unknown gene and (BE84_RS09040 or BE84_RS02675 or BE84_RS15855) and unknown gene

4. 3-dehydroquinate synthase, EC 4.2.3.4
   2-Dehydro-3-deoxy-D-arabino-heptonate 7-phosphate => 3-Dehydroquinate + phosphate  (cytosol)
   Genes: BE84_RS23990

5. 3-dehydroquinate dehydratase, irreversible, EC 4.2.1.10
   3-Dehydroquinate => 3-Dehydroshikimate + H2O  (cytosol)
   Genes: BE84_RS09120

6. shikimate dehydrogenase, EC 1.1.1.25
   3-Dehydroshikimate + H+ + NADPH <=> NADP+ + Shikimate  (cytosol)
   Genes: BE84_RS19205 or BE84_RS09125

7. shikimate kinase, EC 2.7.1.71
   ATP + Shikimate => ADP + H+ + Shikimate 5-phosphate  (cytosol)
   Genes: 766158.3.4719_1.peg

8. 3-phosphoshikimate 1-carboxyvinyltransferase, EC 2.5.1.19
   Phosphoenolpyruvate + Shikimate 5-phosphate <=> 5-O-(1-Carboxyvinyl)-3-phosphoshikimate + phosphate  (cytosol)
   Genes: 766158.3.1019_6.peg

9. chorismate synthase, EC 4.2.3.5
   5-O-(1-Carboxyvinyl)-3-phosphoshikimate => chorismate + phosphate  (cytosol)
   Genes: 766158.3.2774_9.peg

10. chorismate mutase, EC 5.4.99.5
   chorismate => Prephenate  (cytosol)
   Genes: 766158.3.3135_10_23.peg or 766158.3.3136_10_13.peg or 766158.3.766_10.peg

11. L-arogenate:2-oxoglutarate aminotransferase, EC 2.6.1.57
   L-Arogenate + Oxaloacetate <=> L-aspartate + Prephenate  (cytosol)
   Genes: 766158.3.2408_20.peg or 766158.3.3861_16.peg

12. prephenate dehydratase, EC 4.2.1.51
   H+ + Prephenate => CO2 + H2O + keto-phenylpyruvate  (cytosol)
   Genes: 766158.3.3136_10_13.peg

13. Phenylalanine Transaminase, EC 2.6.1.1, 2.6.1.42, 2.6.1.5, 2.6.1.57, 2.6.1.58, 2.6.1.9
   2-Oxoglutarate + L-phenylalanine <=> L-glutamate + keto-phenylpyruvate  (cytosol)
   Genes: 766158.3.2408_20.peg or 766158.3.3861_16.peg

14. Phenylacetate Coenzyme A Ligase, EC 6.2.1.30
   ATP + CoA + phenylacetate => AMP + phenylacetyl-CoA(4-) + Diphosphate  (cytosol)
   Genes: BE84_RS09755

15. Phenylpropanoate Dioxygenase, EC 1.14.12.19
   H+ + NADH + O2 + Phenylpropanoate => cis-3-(3-carboxyethyl)-3,5-cyclohexadiene-1,2-diol + NAD+  (cytosol)
   Genes: BE84_RS15015 or BE84_RS15020 or (BE84_RS15025 and BE84_RS15035)

16. 2,3-dihydroxyphenylpropionate dehydrogenase, EC 1.3.1.87
   cis-3-(3-carboxyethyl)-3,5-cyclohexadiene-1,2-diol + NAD+ => 3-(2,3-Dihydroxyphenyl)propanoate + H+ + NADH  (cytosol)
   Genes: BE84_RS15030

Subsystem: Phenylalanine metabolism